G_Glycerolipid metabolism in an organism or community that the file does not name (part 1 of 3)
Subsystem of haeplu (asaldivar93/haematococcus_lacustris), a genome-scale metabolic model of an organism or community that the file does not name. It holds 306 reactions and 24 genes.

reaction | equation | compartment | EC | gene rule | PMID
omega-6 desaturase (18:2(9Z,12Z)/16:3(4Z,7Z,10Z)) | Digalactosyldiacylglycerol (1-(9Z)-octadecenoyl,2-(4Z,7Z,10Z)-hexadecatrienoyl, 18:1(9Z)/16:3(4Z,7Z,10Z)) + 2 Reduced ferredoxin + 2 H+ + O2 → Digalactosyldiacylglycerol (1-(9Z,12Z)-octadecadienoyl,2-(4Z,7Z,10Z)-hexadecatrienoyl, 18:2(9Z,12Z)/16:3(4Z,7Z,10Z)) + 2 Oxidized ferredoxin + 2 H2O | chloroplast | - | KAL6754070.1 or KAL6751287.1 or KAL6753410.1 | -
digalactosyl-diacylglycerol galactohydrolase (18:2(9Z,12Z)/16:3(4Z,7Z,10Z)) | Digalactosyldiacylglycerol (1-(9Z,12Z)-octadecadienoyl,2-(4Z,7Z,10Z)-hexadecatrienoyl, 18:2(9Z,12Z)/16:3(4Z,7Z,10Z)) + H2O → D-Galactose + Monogalactosyldiacylglycerol (1-(9Z,12Z)-octadecadienoyl,2-(4Z,7Z,10Z)-hexadecatrienoyl, 18:2(9Z,12Z)/16:3(4Z,7Z,10Z)) | chloroplast | - | KAL6751317.1 or KAL6751317.1 | -
omega-3 desaturase (18:2(9Z,12Z)/16:4(4Z,7Z,10Z,13Z)) | 2 Reduced ferredoxin + 2 H+ + Monogalactosyldiacylglycerol (1-(9Z,12Z)-octadecadienoyl,2-(4Z,7Z,10Z)-hexadecatrienoyl, 18:2(9Z,12Z)/16:3(4Z,7Z,10Z)) + O2 → 2 Oxidized ferredoxin + 2 H2O + Monogalactosyldiacylglycerol (1-(9Z,12Z)-octadecadienoyl,2-(4Z,7Z,10Z,13Z)-hexadecatetraenoyl, 18:2(9Z,12Z)/16:4(4Z,7Z,10Z,13Z)) | chloroplast | - | KAL6754070.1 or KAL6751287.1 or KAL6753410.1 | -
omega-3 desaturase (18:3(9Z,12Z,15Z)/16:4(4Z,7Z,10Z,13Z)) (MGDG) | 2 Reduced ferredoxin + 2 H+ + Monogalactosyldiacylglycerol (1-(9Z,12Z)-octadecadienoyl,2-(4Z,7Z,10Z,13Z)-hexadecatetraenoyl, 18:2(9Z,12Z)/16:4(4Z,7Z,10Z,13Z)) + O2 → 2 Oxidized ferredoxin + 2 H2O + Monogalactosyldiacylglycerol (1-(9Z,12Z,15Z)-octadecatrienoyl,2-(4Z,7Z,10Z,13Z)-hexadecatetraenoyl, 18:3(9Z,12Z,15Z)/16:4(4Z,7Z,10Z,13Z)) | chloroplast | - | KAL6754070.1 or KAL6751287.1 or KAL6753410.1 | -
omega-3 desaturase (18:3(9Z,12Z,15Z)/16:3(4Z,7Z,10Z)) (MGDG) | 2 Reduced ferredoxin + 2 H+ + Monogalactosyldiacylglycerol (1-(9Z,12Z)-octadecadienoyl,2-(4Z,7Z,10Z)-hexadecatrienoyl, 18:2(9Z,12Z)/16:3(4Z,7Z,10Z)) + O2 → 2 Oxidized ferredoxin + 2 H2O + Monogalactosyldiacylglycerol (1-(9Z,12Z,15Z)-octadecatrienoyl,2-(4Z,7Z,10Z)-hexadecatrienoyl, 18:3(9Z,12Z,15Z)/16:3(4Z,7Z,10Z)) | chloroplast | - | KAL6754070.1 or KAL6751287.1 or KAL6753410.1 | -
omega-3 desaturase (18:3(9Z,12Z,15Z)/16:3(4Z,7Z,10Z)) (DGDG) | Digalactosyldiacylglycerol (1-(9Z,12Z)-octadecadienoyl,2-(4Z,7Z,10Z)-hexadecatrienoyl, 18:2(9Z,12Z)/16:3(4Z,7Z,10Z)) + 2 Reduced ferredoxin + 2 H+ + O2 → Digalactosyldiacylglycerol (1-(9Z,12Z,15Z)-octadecatrienoyl,2-(4Z,7Z,10Z)-hexadecatrienoyl, 18:3(9Z,12Z,15Z)/16:3(4Z,7Z,10Z)) + 2 Oxidized ferredoxin + 2 H2O | chloroplast | - | KAL6754070.1 or KAL6751287.1 or KAL6753410.1 | -
digalactosyl-diacylglycerol galactohydrolase (18:3(9Z,12Z,15Z)/16:3(4Z,7Z,10Z)) | Digalactosyldiacylglycerol (1-(9Z,12Z,15Z)-octadecatrienoyl,2-(4Z,7Z,10Z)-hexadecatrienoyl, 18:3(9Z,12Z,15Z)/16:3(4Z,7Z,10Z)) + H2O → D-Galactose + Monogalactosyldiacylglycerol (1-(9Z,12Z,15Z)-octadecatrienoyl,2-(4Z,7Z,10Z)-hexadecatrienoyl, 18:3(9Z,12Z,15Z)/16:3(4Z,7Z,10Z)) | chloroplast | - | KAL6751317.1 or KAL6751317.1 | -
glycerol-3-phosphate: acyl-coa acyltransferase (16:0) | Glycerol 3-phosphate + Palmitoyl-CoA (n-C16:0CoA) → 1-hexadecanoyl-sn-glycerol 3-phosphate + CoA | cytoplasm | 2.3.1.15 | - | -
1-hexadecanoyl-sn-glycerol 3-phosphate O-acyltransferase ((11Z)-C18:1) (CoA substrate) | 1-hexadecanoyl-sn-glycerol 3-phosphate + (11Z)-octadecenoyl-coa → CoA + 1-hexadecanoyl,2-(11Z)-octadecenoyl-sn-glycerol 3-phosphate | cytoplasm | - | KAL6750592.1 | -
phosphatidate phosphatase (16:0/18:1(11Z)) | H2O + 1-hexadecanoyl,2-(11Z)-octadecenoyl-sn-glycerol 3-phosphate → 1,2-Diacyl-sn-glycerol (1-hexadecanoyl,2-(11Z)-octadecenoyl, 16:0/18:1(11Z)) + Phosphate | cytoplasm | - | - | -
acyl-CoA: diacylglycerol acyltransferase (16:0) | 1,2-Diacyl-sn-glycerol (1-hexadecanoyl,2-(11Z)-octadecenoyl, 16:0/18:1(11Z)) + Palmitoyl-CoA (n-C16:0CoA) → CoA + Triacylglycerol (16:0/18:1(11Z)/16:0) | cytoplasm | - | KAL6763639.1 | -
acyl-CoA: diacylglycerol acyltransferase (18:0) | 1,2-Diacyl-sn-glycerol (1-hexadecanoyl,2-(11Z)-octadecenoyl, 16:0/18:1(11Z)) + octadecanoyl-coa → CoA + Triacylglycerol (16:0/18:1(11Z)/18:0) | cytoplasm | - | KAL6763639.1 | -
acyl-CoA: diacylglycerol acyltransferase (18:1(11Z)) | 1,2-Diacyl-sn-glycerol (1-hexadecanoyl,2-(11Z)-octadecenoyl, 16:0/18:1(11Z)) + (11Z)-octadecenoyl-coa → CoA + Triacylglycerol (16:0/18:1(11Z)/18:1(11Z)) | cytoplasm | - | KAL6763639.1 | -
acyl-CoA: diacylglycerol acyltransferase (18:1(9Z)) | 1,2-Diacyl-sn-glycerol (1-hexadecanoyl,2-(11Z)-octadecenoyl, 16:0/18:1(11Z)) + (9Z)-octadecenoyl-coa → CoA + Triacylglycerol (16:0/18:1(11Z)/18:1(9Z)) | cytoplasm | - | KAL6763639.1 | -
acyl-CoA: diacylglycerol acyltransferase (18:3(5Z,9Z,12Z)) | 1,2-Diacyl-sn-glycerol (1-hexadecanoyl,2-(11Z)-octadecenoyl, 16:0/18:1(11Z)) + pinolenyl-coa → CoA + Triacylglycerol (16:0/18:1(11Z)/18:3(5Z,9Z,12Z)) | cytoplasm | - | KAL6763639.1 | -
acyl-CoA: diacylglycerol acyltransferase (18:4(5Z,9Z,12Z,15Z)) | 1,2-Diacyl-sn-glycerol (1-hexadecanoyl,2-(11Z)-octadecenoyl, 16:0/18:1(11Z)) + coniferonyl-coa → CoA + Triacylglycerol (16:0/18:1(11Z)/18:4(5Z,9Z,12Z,15Z)) | cytoplasm | - | KAL6763639.1 | -
betaine lipid synthase (3-amino-3-carboxypropyltransferase) (16:0/18:1(11Z)) | 1,2-Diacyl-sn-glycerol (1-hexadecanoyl,2-(11Z)-octadecenoyl, 16:0/18:1(11Z)) + S-Adenosyl-L-methionine → 5-Methylthioadenosine + diacylglycerolhomoserine (16:0/18:1(11Z)) + H+ | cytoplasm | - | KAL6758611.1 | -
betaine lipid synthase (trimethylase) (16:0/18:1(11Z)) | 3 S-Adenosyl-L-methionine + diacylglycerolhomoserine (16:0/18:1(11Z)) → 3 S-Adenosyl-L-homocysteine + diacylglyceryl-N,N,N-trimethylhomoserine (16:0/18:1(11Z)) + 3 H+ | cytoplasm | - | KAL6758611.1 | -
1,2-diacyl-sn-glycerol acylhydrolase (16:0/18:1(11Z)) | 1,2-Diacyl-sn-glycerol (1-hexadecanoyl,2-(11Z)-octadecenoyl, 16:0/18:1(11Z)) + H2O → H+ + 1-monoacylglycerol (16:0) + octadecenoate (18:1(11Z)) | cytoplasm | - | KAL6755644.1 | -
1-acylglycerol acylhydrolase (16:0) | H2O + 1-monoacylglycerol (16:0) → Glycerol + H+ + Hexadecanoate (n-C16:0) | cytoplasm | - | KAL6749701.1 or KAL6756804.1 | -
alcohol dehydrogenase (glycerol, NAD) | D-Glyceraldehyde + H+ + NADH ⇌ Glycerol + NAD+ | cytoplasm | 1.1.1.21, 1.1.1.72 | KAL6764310.1 or KAL6759787.1 | -
alcohol dehydrogenase (glycerol, NADP) | D-Glyceraldehyde + H+ + NADPH ⇌ Glycerol + NADP+ | cytoplasm | 1.1.1.2, 1.1.1.21, 1.1.1.372 | KAL6764310.1 or KAL6759787.1 | -
long-chain acyl-CoA synthetase (18:1(11Z)) | ATP + CoA + octadecenoate (18:1(11Z)) → AMP + (11Z)-octadecenoyl-coa + Diphosphate | cytoplasm | - | KAL6760886.1 or KAL6754793.1 or KAL6765194.1 or KAL6748618.1 or KAL6754793.1 or KAL6765194.1 or KAL6748618.1 or KAL6754793.1 or KAL6765194.1 or KAL6748618.1 or KAL6754793.1 or KAL6765194.1 or KAL6748618.1 | -
acyl-CoA: diacylglycerol acyltransferase (18:1(11Z)) | 1,2-Diacyl-sn-glycerol (1-hexadecanoyl,2-(9Z)-octadecenoyl, 16:0/18:1(9Z)) + (11Z)-octadecenoyl-coa → CoA + Triacylglycerol (16:0/18:1(9Z)/18:1(11Z)) | cytoplasm | - | KAL6763639.1 | -
acyl-CoA: diacylglycerol acyltransferase (18:1(11Z)) | 1,2-Diacyl-sn-glycerol (1-octadecanoyl,2-(9Z)-octadecenoyl, 18:0/18:1(9Z)) + (11Z)-octadecenoyl-coa → CoA + Triacylglycerol (18:0/18:1(9Z)/18:1(11Z)) | cytoplasm | - | KAL6763639.1 | -
acyl-CoA: diacylglycerol acyltransferase (18:1(11Z)) | 1,2-Diacyl-sn-glycerol (1,2-di-(11Z)-octadecenoyl, 18:1(11Z)/18:1(11Z)) + (11Z)-octadecenoyl-coa → CoA + Triacylglycerol (18:1(11Z)/18:1(11Z)/18:1(11Z)) | cytoplasm | - | KAL6763639.1 | -
acyl-CoA: diacylglycerol acyltransferase (18:1(11Z)) | 1,2-Diacyl-sn-glycerol (1-(11Z)-octadecenoyl,2-(9Z)-octadecenoyl, 18:1(11Z)/18:1(9Z)) + (11Z)-octadecenoyl-coa → CoA + Triacylglycerol (18:1(11Z)/18:1(9Z)/18:1(11Z)) | cytoplasm | - | KAL6763639.1 | -
acyl-CoA: diacylglycerol acyltransferase (18:1(11Z)) | 1,2-Diacyl-sn-glycerol (1-(9Z)-octadecenoyl,2-(11Z)-octadecenoyl, 18:1(9Z)/18:1(11Z)) + (11Z)-octadecenoyl-coa → CoA + Triacylglycerol (18:1(9Z)/18:1(11Z)/18:1(11Z)) | cytoplasm | - | KAL6763639.1 | -
acyl-CoA: diacylglycerol acyltransferase (18:1(11Z)) | 1,2-Diacyl-sn-glycerol (1,2-di-(9Z)-octadecenoyl, 18:1(9Z)/18:1(9Z)) + (11Z)-octadecenoyl-coa → CoA + Triacylglycerol (18:1(9Z)/18:1(9Z)/18:1(11Z)) | cytoplasm | - | KAL6763639.1 | -
1-octadec-11-enoyl-sn-glycerol 3-phosphate O-acyltransferase ((11Z)-C18:1) (CoA substrate) | 1-octadec-11-enoyl-sn-glycerol 3-phosphate + (11Z)-octadecenoyl-coa → CoA + 1-(11Z)-octadecenoyl,2-(11Z)-octadecenoyl-sn-glycerol 3-phosphate | cytoplasm | - | KAL6750592.1 | -
phosphatidate phosphatase (18:1(11Z)/18:1(11Z)) | H2O + 1-(11Z)-octadecenoyl,2-(11Z)-octadecenoyl-sn-glycerol 3-phosphate → 1,2-Diacyl-sn-glycerol (1,2-di-(11Z)-octadecenoyl, 18:1(11Z)/18:1(11Z)) + Phosphate | cytoplasm | - | - | -
acyl-CoA: diacylglycerol acyltransferase (16:0) | 1,2-Diacyl-sn-glycerol (1,2-di-(11Z)-octadecenoyl, 18:1(11Z)/18:1(11Z)) + Palmitoyl-CoA (n-C16:0CoA) → CoA + Triacylglycerol (18:1(11Z)/18:1(11Z)/16:0) | cytoplasm | - | KAL6763639.1 | -
acyl-CoA: diacylglycerol acyltransferase (18:0) | 1,2-Diacyl-sn-glycerol (1,2-di-(11Z)-octadecenoyl, 18:1(11Z)/18:1(11Z)) + octadecanoyl-coa → CoA + Triacylglycerol (18:1(11Z)/18:1(11Z)/18:0) | cytoplasm | - | KAL6763639.1 | -
acyl-CoA: diacylglycerol acyltransferase (18:1(9Z)) | 1,2-Diacyl-sn-glycerol (1,2-di-(11Z)-octadecenoyl, 18:1(11Z)/18:1(11Z)) + (9Z)-octadecenoyl-coa → CoA + Triacylglycerol (18:1(11Z)/18:1(11Z)/18:1(9Z)) | cytoplasm | - | KAL6763639.1 | -
acyl-CoA: diacylglycerol acyltransferase (18:3(5Z,9Z,12Z)) | 1,2-Diacyl-sn-glycerol (1,2-di-(11Z)-octadecenoyl, 18:1(11Z)/18:1(11Z)) + pinolenyl-coa → CoA + Triacylglycerol (18:1(11Z)/18:1(11Z)/18:3(5Z,9Z,12Z)) | cytoplasm | - | KAL6763639.1 | -
acyl-CoA: diacylglycerol acyltransferase (18:4(5Z,9Z,12Z,15Z)) | 1,2-Diacyl-sn-glycerol (1,2-di-(11Z)-octadecenoyl, 18:1(11Z)/18:1(11Z)) + coniferonyl-coa → CoA + Triacylglycerol (18:1(11Z)/18:1(11Z)/18:4(5Z,9Z,12Z,15Z)) | cytoplasm | - | KAL6763639.1 | -
betaine lipid synthase (3-amino-3-carboxypropyltransferase) (18:1(11Z)/18:1(11Z)) | 1,2-Diacyl-sn-glycerol (1,2-di-(11Z)-octadecenoyl, 18:1(11Z)/18:1(11Z)) + S-Adenosyl-L-methionine → 5-Methylthioadenosine + diacylglycerolhomoserine (18:1(11Z)/18:1(11Z)) + H+ | cytoplasm | - | KAL6758611.1 | -
betaine lipid synthase (trimethylase) (18:1(11Z)/18:1(11Z)) | 3 S-Adenosyl-L-methionine + diacylglycerolhomoserine (18:1(11Z)/18:1(11Z)) → 3 S-Adenosyl-L-homocysteine + diacylglyceryl-N,N,N-trimethylhomoserine (18:1(11Z)/18:1(11Z)) + 3 H+ | cytoplasm | - | KAL6758611.1 | -
1,2-diacyl-sn-glycerol acylhydrolase (18:1(11Z)/18:1(11Z)) | 1,2-Diacyl-sn-glycerol (1,2-di-(11Z)-octadecenoyl, 18:1(11Z)/18:1(11Z)) + H2O → H+ + 1-monoacylglycerol (18:1(11Z)) + octadecenoate (18:1(11Z)) | cytoplasm | - | KAL6755644.1 | -
1-acylglycerol acylhydrolase (18:1(11Z)) | H2O + 1-monoacylglycerol (18:1(11Z)) → Glycerol + H+ + octadecenoate (18:1(11Z)) | cytoplasm | - | KAL6749701.1 or KAL6756804.1 | -
diacylglycerol kinase (18:1(11Z)/18:1(11Z)) | 1,2-Diacyl-sn-glycerol (1,2-di-(11Z)-octadecenoyl, 18:1(11Z)/18:1(11Z)) + ATP → ADP + H+ + 1-(11Z)-octadecenoyl,2-(11Z)-octadecenoyl-sn-glycerol 3-phosphate | cytoplasm | - | KAL6765054.1 | -
phospholipid: diacylglycerol acyltransferase (18:1(11Z)) | 1,2-Diacyl-sn-glycerol (1-hexadecanoyl,2-(11Z)-octadecenoyl, 16:0/18:1(11Z)) + 1-(11Z)-octadecenoyl,2-(11Z)-octadecenoyl-sn-glycerol 3-phosphate → 1-octadec-11-enoyl-sn-glycerol 3-phosphate + Triacylglycerol (16:0/18:1(11Z)/18:1(11Z)) | cytoplasm | - | - | -
1-octadec-11-enoyl-sn-glycerol 3-phosphate O-acyltransferase (n-C16:0) (CoA substrate) | 1-octadec-11-enoyl-sn-glycerol 3-phosphate + Palmitoyl-CoA (n-C16:0CoA) → CoA + 1-(11Z)-octadecenoyl,2-hexadecanoyl-sn-glycerol 3-phosphate | cytoplasm | - | KAL6750592.1 | -
phospholipid: diacylglycerol acyltransferase (16:0) | 1,2-Diacyl-sn-glycerol (1-hexadecanoyl,2-(11Z)-octadecenoyl, 16:0/18:1(11Z)) + 1-(11Z)-octadecenoyl,2-hexadecanoyl-sn-glycerol 3-phosphate → 1-octadec-11-enoyl-sn-glycerol 3-phosphate + Triacylglycerol (16:0/18:1(11Z)/16:0) | cytoplasm | - | - | -
1-octadec-11-enoyl-sn-glycerol 3-phosphate O-acyltransferase ((9Z)-C18:1) (CoA substrate) | 1-octadec-11-enoyl-sn-glycerol 3-phosphate + (9Z)-octadecenoyl-coa → CoA + 1-(11Z)-octadecenoyl,2-(9Z)-octadecenoyl-sn-glycerol 3-phosphate | cytoplasm | - | KAL6750592.1 | -
phosphatidate phosphatase (18:1(11Z)/18:1(9Z)) | H2O + 1-(11Z)-octadecenoyl,2-(9Z)-octadecenoyl-sn-glycerol 3-phosphate → 1,2-Diacyl-sn-glycerol (1-(11Z)-octadecenoyl,2-(9Z)-octadecenoyl, 18:1(11Z)/18:1(9Z)) + Phosphate | cytoplasm | - | - | -
acyl-CoA: diacylglycerol acyltransferase (16:0) | 1,2-Diacyl-sn-glycerol (1-(11Z)-octadecenoyl,2-(9Z)-octadecenoyl, 18:1(11Z)/18:1(9Z)) + Palmitoyl-CoA (n-C16:0CoA) → CoA + Triacylglycerol (18:1(11Z)/18:1(9Z)/16:0) | cytoplasm | - | KAL6763639.1 | -
acyl-CoA: diacylglycerol acyltransferase (18:0) | 1,2-Diacyl-sn-glycerol (1-(11Z)-octadecenoyl,2-(9Z)-octadecenoyl, 18:1(11Z)/18:1(9Z)) + octadecanoyl-coa → CoA + Triacylglycerol (18:1(11Z)/18:1(9Z)/18:0) | cytoplasm | - | KAL6763639.1 | -
acyl-CoA: diacylglycerol acyltransferase (18:1(9Z)) | 1,2-Diacyl-sn-glycerol (1-(11Z)-octadecenoyl,2-(9Z)-octadecenoyl, 18:1(11Z)/18:1(9Z)) + (9Z)-octadecenoyl-coa → CoA + Triacylglycerol (18:1(11Z)/18:1(9Z)/18:1(9Z)) | cytoplasm | - | KAL6763639.1 | -
acyl-CoA: diacylglycerol acyltransferase (18:3(5Z,9Z,12Z)) | 1,2-Diacyl-sn-glycerol (1-(11Z)-octadecenoyl,2-(9Z)-octadecenoyl, 18:1(11Z)/18:1(9Z)) + pinolenyl-coa → CoA + Triacylglycerol (18:1(11Z)/18:1(9Z)/18:3(5Z,9Z,12Z)) | cytoplasm | - | KAL6763639.1 | -
acyl-CoA: diacylglycerol acyltransferase (18:4(5Z,9Z,12Z,15Z)) | 1,2-Diacyl-sn-glycerol (1-(11Z)-octadecenoyl,2-(9Z)-octadecenoyl, 18:1(11Z)/18:1(9Z)) + coniferonyl-coa → CoA + Triacylglycerol (18:1(11Z)/18:1(9Z)/18:4(5Z,9Z,12Z,15Z)) | cytoplasm | - | KAL6763639.1 | -
betaine lipid synthase (3-amino-3-carboxypropyltransferase) (18:1(11Z)/18:1(9Z)) | 1,2-Diacyl-sn-glycerol (1-(11Z)-octadecenoyl,2-(9Z)-octadecenoyl, 18:1(11Z)/18:1(9Z)) + S-Adenosyl-L-methionine → 5-Methylthioadenosine + diacylglycerolhomoserine (18:1(11Z)/18:1(9Z)) + H+ | cytoplasm | - | KAL6758611.1 | -
betaine lipid synthase (trimethylase) (18:1(11Z)/18:1(9Z)) | 3 S-Adenosyl-L-methionine + diacylglycerolhomoserine (18:1(11Z)/18:1(9Z)) → 3 S-Adenosyl-L-homocysteine + diacylglyceryl-N,N,N-trimethylhomoserine (18:1(11Z)/18:1(9Z)) + 3 H+ | cytoplasm | - | KAL6758611.1 | -
oleate desaturase (18:1(11Z)/18:2(9Z,12Z)) (DGTS) | diacylglyceryl-N,N,N-trimethylhomoserine (18:1(11Z)/18:1(9Z)) + 2 Reduced ferredoxin + 2 H+ + O2 → diacylglyceryl-N,N,N-trimethylhomoserine (18:1(11Z)/18:2(9Z,12Z)) + 2 Oxidized ferredoxin + 2 H2O | cytoplasm | - | KAL6754070.1 or KAL6751287.1 or KAL6753410.1 or KAL6751287.1 or KAL6753410.1 | -
delta5 desaturase (18:1(11Z)/18:3(5Z,9Z,12Z)) (DGTS) | diacylglyceryl-N,N,N-trimethylhomoserine (18:1(11Z)/18:2(9Z,12Z)) + 2 Reduced ferredoxin + 2 H+ + O2 → diacylglyceryl-N,N,N-trimethylhomoserine (18:1(11Z)/18:3(5Z,9Z,12Z)) + 2 Oxidized ferredoxin + 2 H2O | cytoplasm | - | KAL6754070.1 or KAL6751287.1 or KAL6753410.1 or KAL6751287.1 or KAL6753410.1 | -
linoleate desaturase (18:1(11Z)/18:4(5Z,9Z,12Z,15Z)) (DGTS) | diacylglyceryl-N,N,N-trimethylhomoserine (18:1(11Z)/18:3(5Z,9Z,12Z)) + 2 Reduced ferredoxin + 2 H+ + O2 → diacylglyceryl-N,N,N-trimethylhomoserine (18:1(11Z)/18:4(5Z,9Z,12Z,15Z)) + 2 Oxidized ferredoxin + 2 H2O | cytoplasm | - | KAL6754070.1 or KAL6751287.1 or KAL6753410.1 or KAL6751287.1 or KAL6753410.1 | -
1,2-diacyl-sn-glycerol acylhydrolase (18:1(11Z)/18:1(9Z)) | 1,2-Diacyl-sn-glycerol (1-(11Z)-octadecenoyl,2-(9Z)-octadecenoyl, 18:1(11Z)/18:1(9Z)) + H2O → H+ + 1-monoacylglycerol (18:1(11Z)) + octadecenoate (18:1(9Z)) | cytoplasm | - | KAL6755644.1 | -
long-chain acyl-CoA synthetase (18:1(9Z)) | ATP + CoA + octadecenoate (18:1(9Z)) → AMP + (9Z)-octadecenoyl-coa + Diphosphate | cytoplasm | - | KAL6760886.1 or KAL6754793.1 or KAL6765194.1 or KAL6748618.1 or KAL6754793.1 or KAL6765194.1 or KAL6748618.1 or KAL6754793.1 or KAL6765194.1 or KAL6748618.1 or KAL6754793.1 or KAL6765194.1 or KAL6748618.1 | -
acyl-CoA: diacylglycerol acyltransferase (18:1(9Z)) | 1,2-Diacyl-sn-glycerol (1-hexadecanoyl,2-(9Z)-octadecenoyl, 16:0/18:1(9Z)) + (9Z)-octadecenoyl-coa → CoA + Triacylglycerol (16:0/18:1(9Z)/18:1(9Z)) | cytoplasm | - | KAL6763639.1 | -
acyl-CoA: diacylglycerol acyltransferase (18:1(9Z)) | 1,2-Diacyl-sn-glycerol (1-octadecanoyl,2-(9Z)-octadecenoyl, 18:0/18:1(9Z)) + (9Z)-octadecenoyl-coa → CoA + Triacylglycerol (18:0/18:1(9Z)/18:1(9Z)) | cytoplasm | - | KAL6763639.1 | -
acyl-CoA: diacylglycerol acyltransferase (18:1(9Z)) | 1,2-Diacyl-sn-glycerol (1-(9Z)-octadecenoyl,2-(11Z)-octadecenoyl, 18:1(9Z)/18:1(11Z)) + (9Z)-octadecenoyl-coa → CoA + Triacylglycerol (18:1(9Z)/18:1(11Z)/18:1(9Z)) | cytoplasm | - | KAL6763639.1 | -
acyl-CoA: diacylglycerol acyltransferase (18:1(9Z)) | 1,2-Diacyl-sn-glycerol (1,2-di-(9Z)-octadecenoyl, 18:1(9Z)/18:1(9Z)) + (9Z)-octadecenoyl-coa → CoA + Triacylglycerol (18:1(9Z)/18:1(9Z)/18:1(9Z)) | cytoplasm | - | KAL6763639.1 | -
1-hexadecanoyl-sn-glycerol 3-phosphate O-acyltransferase ((9Z)-C18:1) (CoA substrate) | 1-hexadecanoyl-sn-glycerol 3-phosphate + (9Z)-octadecenoyl-coa → CoA + 1-hexadecanoyl,2-(9Z)-octadecenoyl-sn-glycerol 3-phosphate | cytoplasm | - | KAL6750592.1 | -
phosphatidate phosphatase (16:0/18:1(9Z)) | H2O + 1-hexadecanoyl,2-(9Z)-octadecenoyl-sn-glycerol 3-phosphate → 1,2-Diacyl-sn-glycerol (1-hexadecanoyl,2-(9Z)-octadecenoyl, 16:0/18:1(9Z)) + Phosphate | cytoplasm | - | - | -
acyl-CoA: diacylglycerol acyltransferase (16:0) | 1,2-Diacyl-sn-glycerol (1-hexadecanoyl,2-(9Z)-octadecenoyl, 16:0/18:1(9Z)) + Palmitoyl-CoA (n-C16:0CoA) → CoA + Triacylglycerol (16:0/18:1(9Z)/16:0) | cytoplasm | - | KAL6763639.1 | -
acyl-CoA: diacylglycerol acyltransferase (18:0) | 1,2-Diacyl-sn-glycerol (1-hexadecanoyl,2-(9Z)-octadecenoyl, 16:0/18:1(9Z)) + octadecanoyl-coa → CoA + Triacylglycerol (16:0/18:1(9Z)/18:0) | cytoplasm | - | KAL6763639.1 | -
acyl-CoA: diacylglycerol acyltransferase (18:3(5Z,9Z,12Z)) | 1,2-Diacyl-sn-glycerol (1-hexadecanoyl,2-(9Z)-octadecenoyl, 16:0/18:1(9Z)) + pinolenyl-coa → CoA + Triacylglycerol (16:0/18:1(9Z)/18:3(5Z,9Z,12Z)) | cytoplasm | - | KAL6763639.1 | -
acyl-CoA: diacylglycerol acyltransferase (18:4(5Z,9Z,12Z,15Z)) | 1,2-Diacyl-sn-glycerol (1-hexadecanoyl,2-(9Z)-octadecenoyl, 16:0/18:1(9Z)) + coniferonyl-coa → CoA + Triacylglycerol (16:0/18:1(9Z)/18:4(5Z,9Z,12Z,15Z)) | cytoplasm | - | KAL6763639.1 | -
betaine lipid synthase (3-amino-3-carboxypropyltransferase) (16:0/18:1(9Z)) | 1,2-Diacyl-sn-glycerol (1-hexadecanoyl,2-(9Z)-octadecenoyl, 16:0/18:1(9Z)) + S-Adenosyl-L-methionine → 5-Methylthioadenosine + diacylglycerolhomoserine (16:0/18:1(9Z)) + H+ | cytoplasm | - | KAL6758611.1 | -
betaine lipid synthase (trimethylase) (16:0/18:1(9Z)) | 3 S-Adenosyl-L-methionine + diacylglycerolhomoserine (16:0/18:1(9Z)) → 3 S-Adenosyl-L-homocysteine + diacylglyceryl-N,N,N-trimethylhomoserine (16:0/18:1(9Z)) + 3 H+ | cytoplasm | - | KAL6758611.1 | -
oleate desaturase (16:0/18:2(9Z,12Z)) | diacylglyceryl-N,N,N-trimethylhomoserine (16:0/18:1(9Z)) + 2 Reduced ferredoxin + 2 H+ + O2 → diacylglyceryl-N,N,N-trimethylhomoserine (16:0/18:2(9Z,12Z)) + 2 Oxidized ferredoxin + 2 H2O | cytoplasm | - | KAL6754070.1 or KAL6751287.1 or KAL6753410.1 or KAL6751287.1 or KAL6753410.1 | -
delta5 desaturase (16:0/18:3(5Z,9Z,12Z)) | diacylglyceryl-N,N,N-trimethylhomoserine (16:0/18:2(9Z,12Z)) + 2 Reduced ferredoxin + 2 H+ + O2 → diacylglyceryl-N,N,N-trimethylhomoserine (16:0/18:3(5Z,9Z,12Z)) + 2 Oxidized ferredoxin + 2 H2O | cytoplasm | - | KAL6754070.1 or KAL6751287.1 or KAL6753410.1 or KAL6751287.1 or KAL6753410.1 | -
linoleate desaturase (16:0/18:4(5Z,9Z,12Z,15Z)) | diacylglyceryl-N,N,N-trimethylhomoserine (16:0/18:3(5Z,9Z,12Z)) + 2 Reduced ferredoxin + 2 H+ + O2 → diacylglyceryl-N,N,N-trimethylhomoserine (16:0/18:4(5Z,9Z,12Z,15Z)) + 2 Oxidized ferredoxin + 2 H2O | cytoplasm | - | KAL6754070.1 or KAL6751287.1 or KAL6753410.1 or KAL6751287.1 or KAL6753410.1 | -
1,2-diacyl-sn-glycerol acylhydrolase (16:0/18:1(9Z)) | 1,2-Diacyl-sn-glycerol (1-hexadecanoyl,2-(9Z)-octadecenoyl, 16:0/18:1(9Z)) + H2O → H+ + 1-monoacylglycerol (16:0) + octadecenoate (18:1(9Z)) | cytoplasm | - | KAL6755644.1 | -
diacylglycerol kinase (16:0/18:1(9Z)) | 1,2-Diacyl-sn-glycerol (1-hexadecanoyl,2-(9Z)-octadecenoyl, 16:0/18:1(9Z)) + ATP → ADP + H+ + 1-hexadecanoyl,2-(9Z)-octadecenoyl-sn-glycerol 3-phosphate | cytoplasm | - | KAL6765054.1 | -
phospholipid: diacylglycerol acyltransferase (18:1(9Z)) | 1,2-Diacyl-sn-glycerol (1-hexadecanoyl,2-(11Z)-octadecenoyl, 16:0/18:1(11Z)) + 1-hexadecanoyl,2-(9Z)-octadecenoyl-sn-glycerol 3-phosphate → 1-hexadecanoyl-sn-glycerol 3-phosphate + Triacylglycerol (16:0/18:1(11Z)/18:1(9Z)) | cytoplasm | - | - | -
phospholipid: diacylglycerol acyltransferase (18:1(9Z)) | 1,2-Diacyl-sn-glycerol (1-hexadecanoyl,2-(9Z)-octadecenoyl, 16:0/18:1(9Z)) + 1-hexadecanoyl,2-(9Z)-octadecenoyl-sn-glycerol 3-phosphate → 1-hexadecanoyl-sn-glycerol 3-phosphate + Triacylglycerol (16:0/18:1(9Z)/18:1(9Z)) | cytoplasm | - | - | -
phospholipid: diacylglycerol acyltransferase (18:1(9Z)) | 1,2-Diacyl-sn-glycerol (1-octadecanoyl,2-(9Z)-octadecenoyl, 18:0/18:1(9Z)) + 1-hexadecanoyl,2-(9Z)-octadecenoyl-sn-glycerol 3-phosphate → 1-hexadecanoyl-sn-glycerol 3-phosphate + Triacylglycerol (18:0/18:1(9Z)/18:1(9Z)) | cytoplasm | - | - | -
phospholipid: diacylglycerol acyltransferase (18:1(9Z)) | 1,2-Diacyl-sn-glycerol (1,2-di-(11Z)-octadecenoyl, 18:1(11Z)/18:1(11Z)) + 1-hexadecanoyl,2-(9Z)-octadecenoyl-sn-glycerol 3-phosphate → 1-hexadecanoyl-sn-glycerol 3-phosphate + Triacylglycerol (18:1(11Z)/18:1(11Z)/18:1(9Z)) | cytoplasm | - | - | -
phospholipid: diacylglycerol acyltransferase (18:1(9Z)) | 1,2-Diacyl-sn-glycerol (1-(11Z)-octadecenoyl,2-(9Z)-octadecenoyl, 18:1(11Z)/18:1(9Z)) + 1-hexadecanoyl,2-(9Z)-octadecenoyl-sn-glycerol 3-phosphate → 1-hexadecanoyl-sn-glycerol 3-phosphate + Triacylglycerol (18:1(11Z)/18:1(9Z)/18:1(9Z)) | cytoplasm | - | - | -
phospholipid: diacylglycerol acyltransferase (18:1(9Z)) | 1,2-Diacyl-sn-glycerol (1-(9Z)-octadecenoyl,2-(11Z)-octadecenoyl, 18:1(9Z)/18:1(11Z)) + 1-hexadecanoyl,2-(9Z)-octadecenoyl-sn-glycerol 3-phosphate → 1-hexadecanoyl-sn-glycerol 3-phosphate + Triacylglycerol (18:1(9Z)/18:1(11Z)/18:1(9Z)) | cytoplasm | - | - | -
phospholipid: diacylglycerol acyltransferase (18:1(9Z)) | 1,2-Diacyl-sn-glycerol (1,2-di-(9Z)-octadecenoyl, 18:1(9Z)/18:1(9Z)) + 1-hexadecanoyl,2-(9Z)-octadecenoyl-sn-glycerol 3-phosphate → 1-hexadecanoyl-sn-glycerol 3-phosphate + Triacylglycerol (18:1(9Z)/18:1(9Z)/18:1(9Z)) | cytoplasm | - | - | -
phospholipid: diacylglycerol acyltransferase (16:0) | 1,2-Diacyl-sn-glycerol (1-hexadecanoyl,2-(9Z)-octadecenoyl, 16:0/18:1(9Z)) + 1-(11Z)-octadecenoyl,2-hexadecanoyl-sn-glycerol 3-phosphate → 1-octadec-11-enoyl-sn-glycerol 3-phosphate + Triacylglycerol (16:0/18:1(9Z)/16:0) | cytoplasm | - | - | -
phospholipid: diacylglycerol acyltransferase (16:0) | 1,2-Diacyl-sn-glycerol (1-hexadecanoyl,2-(9Z)-octadecenoyl, 16:0/18:1(9Z)) + 1-(9Z)-octadecenoyl,2-hexadecanoyl-sn-glycerol 3-phosphate → 1-octadec-9-enoyl-sn-glycerol 3-phosphate + Triacylglycerol (16:0/18:1(9Z)/16:0) | cytoplasm | - | - | -
1-octadec-9-enoyl-sn-glycerol 3-phosphateO-acyltransferase (n-C16:0) (CoA substrate) | 1-octadec-9-enoyl-sn-glycerol 3-phosphate + Palmitoyl-CoA (n-C16:0CoA) → CoA + 1-(9Z)-octadecenoyl,2-hexadecanoyl-sn-glycerol 3-phosphate | cytoplasm | - | KAL6750592.1 | -
phospholipid: diacylglycerol acyltransferase (16:0) | 1,2-Diacyl-sn-glycerol (1-hexadecanoyl,2-(11Z)-octadecenoyl, 16:0/18:1(11Z)) + 1-(9Z)-octadecenoyl,2-hexadecanoyl-sn-glycerol 3-phosphate → 1-octadec-9-enoyl-sn-glycerol 3-phosphate + Triacylglycerol (16:0/18:1(11Z)/16:0) | cytoplasm | - | - | -
1-octadec-9-enoyl-sn-glycerol 3-phosphateO-acyltransferase ((11Z)-C18:1) (CoA substrate) | 1-octadec-9-enoyl-sn-glycerol 3-phosphate + (11Z)-octadecenoyl-coa → CoA + 1-(9Z)-octadecenoyl,2-(11Z)-octadecenoyl-sn-glycerol 3-phosphate | cytoplasm | - | KAL6750592.1 | -
phosphatidate phosphatase (18:1(9Z)/18:1(11Z)) | H2O + 1-(9Z)-octadecenoyl,2-(11Z)-octadecenoyl-sn-glycerol 3-phosphate → 1,2-Diacyl-sn-glycerol (1-(9Z)-octadecenoyl,2-(11Z)-octadecenoyl, 18:1(9Z)/18:1(11Z)) + Phosphate | cytoplasm | - | - | -
acyl-CoA: diacylglycerol acyltransferase (16:0) | 1,2-Diacyl-sn-glycerol (1-(9Z)-octadecenoyl,2-(11Z)-octadecenoyl, 18:1(9Z)/18:1(11Z)) + Palmitoyl-CoA (n-C16:0CoA) → CoA + Triacylglycerol (18:1(9Z)/18:1(11Z)/16:0) | cytoplasm | - | KAL6763639.1 | -
acyl-CoA: diacylglycerol acyltransferase (18:0) | 1,2-Diacyl-sn-glycerol (1-(9Z)-octadecenoyl,2-(11Z)-octadecenoyl, 18:1(9Z)/18:1(11Z)) + octadecanoyl-coa → CoA + Triacylglycerol (18:1(9Z)/18:1(11Z)/18:0) | cytoplasm | - | KAL6763639.1 | -
acyl-CoA: diacylglycerol acyltransferase (18:3(5Z,9Z,12Z)) | 1,2-Diacyl-sn-glycerol (1-(9Z)-octadecenoyl,2-(11Z)-octadecenoyl, 18:1(9Z)/18:1(11Z)) + pinolenyl-coa → CoA + Triacylglycerol (18:1(9Z)/18:1(11Z)/18:3(5Z,9Z,12Z)) | cytoplasm | - | KAL6763639.1 | -
acyl-CoA: diacylglycerol acyltransferase (18:4(5Z,9Z,12Z,15Z)) | 1,2-Diacyl-sn-glycerol (1-(9Z)-octadecenoyl,2-(11Z)-octadecenoyl, 18:1(9Z)/18:1(11Z)) + coniferonyl-coa → CoA + Triacylglycerol (18:1(9Z)/18:1(11Z)/18:4(5Z,9Z,12Z,15Z)) | cytoplasm | - | KAL6763639.1 | -
betaine lipid synthase (3-amino-3-carboxypropyltransferase) (18:1(9Z)/18:1(11Z)) | 1,2-Diacyl-sn-glycerol (1-(9Z)-octadecenoyl,2-(11Z)-octadecenoyl, 18:1(9Z)/18:1(11Z)) + S-Adenosyl-L-methionine → 5-Methylthioadenosine + diacylglycerolhomoserine (18:1(9Z)/18:1(11Z)) + H+ | cytoplasm | - | KAL6758611.1 | -
betaine lipid synthase (trimethylase) (18:1(9Z)/18:1(11Z)) | 3 S-Adenosyl-L-methionine + diacylglycerolhomoserine (18:1(9Z)/18:1(11Z)) → 3 S-Adenosyl-L-homocysteine + diacylglyceryl-N,N,N-trimethylhomoserine (18:1(9Z)/18:1(11Z)) + 3 H+ | cytoplasm | - | KAL6758611.1 | -
oleate desaturase (18:2(9Z,12Z)/18:1(11Z)) | diacylglyceryl-N,N,N-trimethylhomoserine (18:1(9Z)/18:1(11Z)) + 2 Reduced ferredoxin + 2 H+ + O2 → diacylglyceryl-N,N,N-trimethylhomoserine (18:2(9Z,12Z)/18:1(11Z)) + 2 Oxidized ferredoxin + 2 H2O | cytoplasm | - | KAL6754070.1 or KAL6751287.1 or KAL6753410.1 or KAL6751287.1 or KAL6753410.1 | -
linoleate desaturase (18:3(9Z,12Z,15Z)/18:1(11Z)) | diacylglyceryl-N,N,N-trimethylhomoserine (18:2(9Z,12Z)/18:1(11Z)) + 2 Reduced ferredoxin + 2 H+ + O2 → diacylglyceryl-N,N,N-trimethylhomoserine (18:3(9Z,12Z,15Z)/18:1(11Z)) + 2 Oxidized ferredoxin + 2 H2O | cytoplasm | - | KAL6754070.1 or KAL6751287.1 or KAL6753410.1 or KAL6751287.1 or KAL6753410.1 | -
1,2-diacyl-sn-glycerol acylhydrolase (18:1(9Z)/18:1(11Z)) | 1,2-Diacyl-sn-glycerol (1-(9Z)-octadecenoyl,2-(11Z)-octadecenoyl, 18:1(9Z)/18:1(11Z)) + H2O → H+ + 1-monoacylglycerol (18:1(9Z)) + octadecenoate (18:1(11Z)) | cytoplasm | - | KAL6755644.1 | -
1-acylglycerol acylhydrolase (18:1(9Z)) | H2O + 1-monoacylglycerol (18:1(9Z)) → Glycerol + H+ + octadecenoate (18:1(9Z)) | cytoplasm | - | KAL6749701.1 or KAL6756804.1 | -
diacylglycerol kinase (18:1(9Z)/18:1(11Z)) | 1,2-Diacyl-sn-glycerol (1-(9Z)-octadecenoyl,2-(11Z)-octadecenoyl, 18:1(9Z)/18:1(11Z)) + ATP → ADP + H+ + 1-(9Z)-octadecenoyl,2-(11Z)-octadecenoyl-sn-glycerol 3-phosphate | cytoplasm | - | KAL6765054.1 | -
phospholipid: diacylglycerol acyltransferase (18:1(11Z)) | 1,2-Diacyl-sn-glycerol (1-hexadecanoyl,2-(11Z)-octadecenoyl, 16:0/18:1(11Z)) + 1-(9Z)-octadecenoyl,2-(11Z)-octadecenoyl-sn-glycerol 3-phosphate → 1-octadec-9-enoyl-sn-glycerol 3-phosphate + Triacylglycerol (16:0/18:1(11Z)/18:1(11Z)) | cytoplasm | - | - | -
1-octadec-9-enoyl-sn-glycerol 3-phosphateO-acyltransferase ((9Z)-C18:1) (CoA substrate) | 1-octadec-9-enoyl-sn-glycerol 3-phosphate + (9Z)-octadecenoyl-coa → CoA + 1,2-di-(9Z)-octadecenoyl-sn-glycerol 3-phosphate | cytoplasm | - | KAL6750592.1 | -
phosphatidate phosphatase (18:1(9Z)/18:1(9Z)) | H2O + 1,2-di-(9Z)-octadecenoyl-sn-glycerol 3-phosphate → 1,2-Diacyl-sn-glycerol (1,2-di-(9Z)-octadecenoyl, 18:1(9Z)/18:1(9Z)) + Phosphate | cytoplasm | - | - | -
acyl-CoA: diacylglycerol acyltransferase (16:0) | 1,2-Diacyl-sn-glycerol (1,2-di-(9Z)-octadecenoyl, 18:1(9Z)/18:1(9Z)) + Palmitoyl-CoA (n-C16:0CoA) → CoA + Triacylglycerol (18:1(9Z)/18:1(9Z)/16:0) | cytoplasm | - | KAL6763639.1 | -
acyl-CoA: diacylglycerol acyltransferase (18:0) | 1,2-Diacyl-sn-glycerol (1,2-di-(9Z)-octadecenoyl, 18:1(9Z)/18:1(9Z)) + octadecanoyl-coa → CoA + Triacylglycerol (18:1(9Z)/18:1(9Z)/18:0) | cytoplasm | - | KAL6763639.1 | -
acyl-CoA: diacylglycerol acyltransferase (18:3(5Z,9Z,12Z)) | 1,2-Diacyl-sn-glycerol (1,2-di-(9Z)-octadecenoyl, 18:1(9Z)/18:1(9Z)) + pinolenyl-coa → CoA + Triacylglycerol (18:1(9Z)/18:1(9Z)/18:3(5Z,9Z,12Z)) | cytoplasm | - | KAL6763639.1 | -
acyl-CoA: diacylglycerol acyltransferase (18:4(5Z,9Z,12Z,15Z)) | 1,2-Diacyl-sn-glycerol (1,2-di-(9Z)-octadecenoyl, 18:1(9Z)/18:1(9Z)) + coniferonyl-coa → CoA + Triacylglycerol (18:1(9Z)/18:1(9Z)/18:4(5Z,9Z,12Z,15Z)) | cytoplasm | - | KAL6763639.1 | -
betaine lipid synthase (3-amino-3-carboxypropyltransferase) (18:1(9Z)/18:1(9Z)) | 1,2-Diacyl-sn-glycerol (1,2-di-(9Z)-octadecenoyl, 18:1(9Z)/18:1(9Z)) + S-Adenosyl-L-methionine → 5-Methylthioadenosine + diacylglycerolhomoserine (18:1(9Z)/18:1(9Z)) + H+ | cytoplasm | - | KAL6758611.1 | -
betaine lipid synthase (trimethylase) (18:1(9Z)/18:1(9Z)) | 3 S-Adenosyl-L-methionine + diacylglycerolhomoserine (18:1(9Z)/18:1(9Z)) → 3 S-Adenosyl-L-homocysteine + diacylglyceryl-N,N,N-trimethylhomoserine (18:1(9Z)/18:1(9Z)) + 3 H+ | cytoplasm | - | KAL6758611.1 | -
oleate desaturase (18:1(9Z)/18:2(9Z,12Z)) (DGTS) | diacylglyceryl-N,N,N-trimethylhomoserine (18:1(9Z)/18:1(9Z)) + 2 Reduced ferredoxin + 2 H+ + O2 → diacylglyceryl-N,N,N-trimethylhomoserine (18:1(9Z)/18:2(9Z,12Z)) + 2 Oxidized ferredoxin + 2 H2O | cytoplasm | - | KAL6754070.1 or KAL6751287.1 or KAL6753410.1 or KAL6751287.1 or KAL6753410.1 | -
delta5 desaturase (18:1(9Z)/18:3(5Z,9Z,12Z)) (DGTS) | diacylglyceryl-N,N,N-trimethylhomoserine (18:1(9Z)/18:2(9Z,12Z)) + 2 Reduced ferredoxin + 2 H+ + O2 → diacylglyceryl-N,N,N-trimethylhomoserine (18:1(9Z)/18:3(5Z,9Z,12Z)) + 2 Oxidized ferredoxin + 2 H2O | cytoplasm | - | KAL6754070.1 or KAL6751287.1 or KAL6753410.1 or KAL6751287.1 or KAL6753410.1 | -
linoleate desaturase (18:1(9Z)/18:4(5Z,9Z,12Z,15Z)) (DGTS) | diacylglyceryl-N,N,N-trimethylhomoserine (18:1(9Z)/18:3(5Z,9Z,12Z)) + 2 Reduced ferredoxin + 2 H+ + O2 → diacylglyceryl-N,N,N-trimethylhomoserine (18:1(9Z)/18:4(5Z,9Z,12Z,15Z)) + 2 Oxidized ferredoxin + 2 H2O | cytoplasm | - | KAL6754070.1 or KAL6751287.1 or KAL6753410.1 or KAL6751287.1 or KAL6753410.1 | -